One subsystem of Lactobacillus pentosus KCA1 (Tjmoutinho/Lactobacillus), a genome-scale metabolic model of Lactiplantibacillus pentosus KCA1: 8 reactions and 9 genes.
The model file names no subsystems; reactions are grouped by the subsystem or pathway that their identifiers have in BiGG, VMH, KEGG or MetaCyc, so a group may be only a fragment of its pathway.

1. Nicotinamide amidohydrolase, EC 3.5.1.19, 3.5.1.4
   H2O + Nicotinamide → NH3 + Niacin  (cytosol)
   Genes: 1136177_._4_._peg_._2069

2. Nicotinate D-ribonucleotide:diphosphate phosphoribosyltransferase, EC 2.4.2.11
   PPi + Nicotinate ribonucleotide ⇌ PRPP + Niacin  (cytosol)
   Genes: 1136177_._4_._peg_._2208 or 1136177_._4_._peg_._66

3. Nicotinate-nucleotide:pyrophosphate phosphoribosyltransferase (carboxylating), EC 2.4.2.19
   H+ + PRPP + Quinolinate → CO2 + PPi + Nicotinate ribonucleotide  (cytosol)
   Genes: 1136177_._4_._peg_._516

4. ATP:nicotinamide-nucleotide adenylyltransferase, EC 2.7.7.1, 2.7.7.18
   ATP + Nicotinate ribonucleotide ⇌ PPi + Deamido-NAD  (cytosol)
   Genes: 1136177_._4_._peg_._918 or 1136177_._4_._peg_._918

5. deamido-NAD+:ammonia ligase (AMP-forming), EC 6.3.1.5, 6.3.5.1
   ATP + NH3 + Deamido-NAD → NAD + PPi + AMP + 2 H+  (cytosol)
   Genes: 1136177_._4_._peg_._67

6. ATP:N-ribosylnicotinamide 5'-phosphotransferase, EC 2.7.1.22
   ATP + N-Ribosylnicotinamide ⇌ ADP + H+ + Nicotinamide ribonucleotide  (cytosol)
   Genes: 1136177_._4_._peg_._1343 or 1136177_._4_._peg_._283

7. ATP:nicotinamide-nucleotide adenylyltransferase, EC 2.7.7.1, 2.7.7.18
   ATP + Nicotinamide ribonucleotide ⇌ NAD + PPi  (cytosol)
   Genes: 1136177_._4_._peg_._918

8. ATP:NAD+ 2'-phosphotransferase, EC 2.7.1.23
   ATP + NAD ⇌ NADP + ADP + H+  (cytosol)
   Genes: 1136177_._4_._peg_._1741

Genes: 1136177_._4_._peg_._516, 1136177_._4_._peg_._2069, 1136177_._4_._peg_._918, 1136177_._4_._peg_._2208, 1136177_._4_._peg_._66, 1136177_._4_._peg_._1343, 1136177_._4_._peg_._283, 1136177_._4_._peg_._1741, 1136177_._4_._peg_._67

Subsystem: Nicotinate and nicotinamide metabolism